One subsystem of AGORA2 Campylobacter coli RM2228, a genome-scale metabolic model of Campylobacter coli RM2228, version 2.01: 8 reactions and 8 genes.

1. D-Fructose 1-Phosphate D-Glyceraldehyde-3-Phosphate-Lyase, EC 4.1.2.13
   D-Fructose 1-phosphate ⇌ Dihydroxyacetone phosphate + D-Glyceraldehyde  (cytosol)
   Genes: CCO_RS02540

2. L-fuculose 1-phosphate aldolase, EC 4.1.2.17
   L-Fuculose 1-phosphate ⇌ Dihydroxyacetone phosphate + (S)-lactaldehyde  (cytosol)
   Genes: CCO_RS06890

3. Triokinase, EC 2.7.1.28
   ATP + D-Glyceraldehyde → ADP + Glyceraldehyde 3-phosphate + H+  (cytosol)
   Genes: CCO_RS02480

4. L-fucose isomerase, EC 5.3.1.25
   L-fucose ⇌ L-fuculose  (cytosol)

5. L-fuculokinase, EC 2.7.1.51
   ATP + L-fuculose → ADP + L-Fuculose 1-phosphate + H+  (cytosol)

6. Phosphomannomutase, EC 5.4.2.8
   D-Mannose 1-phosphate ⇌ D-Mannose 6-phosphate  (cytosol)
   Genes: CCO_RS06980

7. salicylaldehyde:NAD+ oxidoreductase
   H2O + NAD+ + Salicylaldehyde ⇌ 2 H+ + NADH + Salicylic acid, o-Hydroxybenzoic acid  (cytosol)
   Genes: CCO_RS06420 or FOC43_RS02545 [WP_002779054.1]

8. xylose isomerase, EC 5.3.1.5
   D-glucose ⇌ D-Fructose  (cytosol)
   Genes: WP_002779505.1 or CCO_RS08245

Genes: CCO_RS02540, CCO_RS06890, CCO_RS06980, CCO_RS06420, FOC43_RS02545, CCO_RS02480, WP_002779505.1, CCO_RS08245

Subsystem: Fructose and mannose metabolism